One subsystem of Gut microbiome atlas model msp_0321, a genome-scale metabolic model of [Clostridium] sp. CAG:411 (metagenomic species pangenome msp_0321): 8 reactions.
The model file names no subsystems; reactions are grouped by the subsystem or pathway that their identifiers have in BiGG, VMH, KEGG or MetaCyc, so a group may be only a fragment of its pathway.

1. Taurocholate amidohydrolase, EC 3.5.1.24
   H2O + Taurocholate <-> Taurine + Cholate  (cytosol)

2. chenodeoxycholoyltaurine amidohydrolase, EC 3.5.1.24, 3.5.1.74
   H2O + Taurochenodeoxycholate <-> Taurine + Chenodiol  (cytosol)

3. Glycochenodeoxycholate amidohydrolase, EC 3.5.1.24
   H2O + Glycochenodeoxycholate <-> Glycine + Chenodiol  (cytosol)

4. Glycocholate amidohydrolase, EC 3.5.1.24
   H2O + Glycocholate <-> Glycine + Cholate  (cytosol)

5. 3alpha,7alpha-Dihydroxy-5beta-cholestane:NAD+ oxidoreductase, EC 1.1.1.50, 1.1.1.53
   NADH + H+ + 7alpha-Hydroxy-5beta-cholestan-3-one -> NAD + 5beta-Cholestane-3alpha,7alpha-diol  (cytosol)

6. 3alpha,7alpha-Dihydroxy-5beta-cholestane:NADP+ oxidoreductase, EC 1.1.1.50, 1.1.1.53
   NADPH + H+ + 7alpha-Hydroxy-5beta-cholestan-3-one -> NADP + 5beta-Cholestane-3alpha,7alpha-diol  (cytosol)

7. 3alpha,7alpha,12alpha-Trihydroxy-5beta-cholestane:NAD+, EC 1.1.1.50, 1.1.1.53
   NADH + H+ + 7alpha,12alpha-Dihydroxy-5beta-cholestan-3-one -> NAD + 3alpha,7alpha,12alpha-Trihydroxycoprostane  (cytosol)

8. 3alpha,7alpha,12alpha-Trihydroxy-5beta-cholestane:NADP+, EC 1.1.1.50, 1.1.1.53
   NADPH + H+ + 7alpha,12alpha-Dihydroxy-5beta-cholestan-3-one -> NADP + 3alpha,7alpha,12alpha-Trihydroxycoprostane  (cytosol)

Subsystem: Primary bile acid biosynthesis